One subsystem of EMBL GEMs Olegusella massiliensis KHD7, a genome-scale metabolic model of Olegusella massiliensis KHD7: 76 reactions and 25 genes.
The model file names no subsystems; reactions are grouped by the subsystem or pathway that their identifiers have in BiGG, VMH, KEGG or MetaCyc, so a group may be only a fragment of its pathway.

1. 1,2 diacylglycerol transport via flipping (periplasm to cytoplasm, n-C12:0)
   1,2-Diacyl-sn-glycerol (didodecanoyl, n-C12:0) [periplasm] -> 1,2-Diacyl-sn-glycerol (didodecanoyl, n-C12:0) [cytosol]

2. 1,2 diacylglycerol transport via flipping (periplasm to cytoplasm, n-C14:0)
   1,2-Diacyl-sn-glycerol (ditetradecanoyl, n-C14:0) [periplasm] -> 1,2-Diacyl-sn-glycerol (ditetradecanoyl, n-C14:0) [cytosol]

3. 1,2 diacylglycerol transport via flipping (periplasm to cytoplasm, n-C14:1)
   1,2-Diacyl-sn-glycerol (ditetradec-7-enoyl, n-C14:1) [periplasm] -> 1,2-Diacyl-sn-glycerol (ditetradec-7-enoyl, n-C14:1) [cytosol]

4. 1,2 diacylglycerol transport via flipping (periplasm to cytoplasm, n-C16:0)
   1,2-Diacyl-sn-glycerol (dihexadecanoyl, n-C16:0) [periplasm] -> 1,2-Diacyl-sn-glycerol (dihexadecanoyl, n-C16:0) [cytosol]

5. 1,2 diacylglycerol transport via flipping (periplasm to cytoplasm, n-C16:1)
   1,2-Diacyl-sn-glycerol (dihexadec-9-enoyl, n-C16:1) [periplasm] -> 1,2-Diacyl-sn-glycerol (dihexadec-9-enoyl, n-C16:1) [cytosol]

6. 1,2 diacylglycerol transport via flipping (periplasm to cytoplasm, n-C18:0)
   1,2-Diacyl-sn-glycerol (dioctadecanoyl, n-C18:0) [periplasm] -> 1,2-Diacyl-sn-glycerol (dioctadecanoyl, n-C18:0) [cytosol]

7. 1,2 diacylglycerol transport via flipping (periplasm to cytoplasm, n-C18:1)
   1,2-Diacyl-sn-glycerol (dioctadec-11-enoyl, n-C18:1) [periplasm] -> 1,2-Diacyl-sn-glycerol (dioctadec-11-enoyl, n-C18:1) [cytosol]

8. 1,4-alpha-D-glucan transport via ABC system (periplasm)
   ATP [cytosol] + H2O [cytosol] + 1,4-alpha-D-glucan [periplasm] -> 1,4-alpha-D-glucan [cytosol] + ADP [cytosol] + H+ [cytosol] + Phosphate [cytosol]

9. 2-Acyl-sn-glycero-3-phosphoethanolamine (n-C12:0) transporter via facilitated diffusion (periplasm)
   2-Acyl-sn-glycero-3-phosphoethanolamine (n-C12:0) [periplasm] -> 2-Acyl-sn-glycero-3-phosphoethanolamine (n-C12:0) [cytosol]

10. 2-Acyl-sn-glycero-3-phosphoethanolamine (n-C14:0) transporter via facilitated diffusion (periplasm)
   2-Acyl-sn-glycero-3-phosphoethanolamine (n-C14:0) [periplasm] -> 2-Acyl-sn-glycero-3-phosphoethanolamine (n-C14:0) [cytosol]

11. 2-Acyl-sn-glycero-3-phosphoethanolamine (n-C16:0) transporter via facilitated diffusion (periplasm)
   2-Acyl-sn-glycero-3-phosphoethanolamine (n-C16:0) [periplasm] -> 2-Acyl-sn-glycero-3-phosphoethanolamine (n-C16:0) [cytosol]

12. 2-Acyl-sn-glycero-3-phosphoethanolamine (n-C16:1) transporter via facilitated diffusion (periplasm)
   2-Acyl-sn-glycero-3-phosphoethanolamine (n-C16:1) [periplasm] -> 2-Acyl-sn-glycero-3-phosphoethanolamine (n-C16:1) [cytosol]

13. 2-Acyl-sn-glycero-3-phosphoethanolamine (n-C18:0) transporter via facilitated diffusion (periplasm)
   2-Acyl-sn-glycero-3-phosphoethanolamine (n-C18:0) [periplasm] -> 2-Acyl-sn-glycero-3-phosphoethanolamine (n-C18:0) [cytosol]

14. 2-Acyl-sn-glycero-3-phosphoethanolamine (n-C18:1) transporter via facilitated diffusion (periplasm)
   2-Acyl-sn-glycero-3-phosphoethanolamine (n-C18:1) [periplasm] -> 2-Acyl-sn-glycero-3-phosphoethanolamine (n-C18:1) [cytosol]

15. 2-Acyl-sn-glycero-3-phosphoglycerol (n-C14:1) transporter via facilitated diffusion (periplasm)
   2-Acyl-sn-glycero-3-phosphoglycerol (n-C14:1) [periplasm] -> 2-Acyl-sn-glycero-3-phosphoglycerol (n-C14:1) [cytosol]

16. 4 hydroxyphenylacetate transport in via proton symport periplasm
   H+ [periplasm] + 4-Hydroxyphenylacetate [periplasm] -> H+ [cytosol] + 4-Hydroxyphenylacetate [cytosol]
   Genes: WP_068539331.1

17. 4-hydroxy-L-threonine transport
   H+ [periplasm] + 4-Hydroxy-L-threonine [periplasm] <-> 4-Hydroxy-L-threonine [cytosol] + H+ [cytosol]

18. Adenine transport via proton symport (reversible) (periplasm)
   Adenine [periplasm] + H+ [periplasm] <-> Adenine [cytosol] + H+ [cytosol]
   Genes: WP_021735319.1

19. D-alanyl-D-alanine (DalaDala) transport via ABC system (periplasm)
   ATP [cytosol] + H2O [cytosol] + D-Alanyl-D-alanine [periplasm] -> ADP [cytosol] + D-Alanyl-D-alanine [cytosol] + H+ [cytosol] + Phosphate [cytosol]

20. L-arginine transport via ABC system (periplasm), EC 3.6.3.21
   ATP [cytosol] + H2O [cytosol] + L-Arginine [periplasm] -> ADP [cytosol] + L-Arginine [cytosol] + H+ [cytosol] + Phosphate [cytosol]
   Genes: WP_051333034.1 and WP_082911239.1

21. Arginine/ornithine antiporter (periplasm)
   Ornithine [cytosol] + L-Arginine [periplasm] <-> L-Arginine [cytosol] + Ornithine [periplasm]
   Genes: WP_021735281.1

22. Calcium transport via ABC system (periplasm), EC 3.6.3.8
   ATP [cytosol] + H2O [cytosol] + Calcium [periplasm] -> ADP [cytosol] + Calcium [cytosol] + H+ [cytosol] + Phosphate [cytosol]
   Genes: WP_082911226.1

23. L-cysteine uptake via ABC system (periplasm), EC 3.6.3.21
   ATP [cytosol] + H2O [cytosol] + L-Cysteine [periplasm] -> ADP [cytosol] + L-Cysteine [cytosol] + H+ [cytosol] + Phosphate [cytosol]
   Genes: WP_021735387.1 and WP_068540458.1 and WP_082911212.1

24. D-alanine transport in via proton symport (periplasm)
   D-Alanine [periplasm] + H+ [periplasm] -> D-Alanine [cytosol] + H+ [cytosol]

25. D-arabinose transport via proton antiport (periplasm)
   H+ [periplasm] + D Arabinose [cytosol] -> H+ [cytosol] + D Arabinose [periplasm]
   Genes: WP_081700904.1

26. Deoxy D ribose transport via proton symport periplasm
   H+ [periplasm] + Deoxyribose [periplasm] <-> H+ [cytosol] + Deoxyribose [cytosol]

27. Iron (II) transport via ABC system (GTP) (periplasm)
   GTP [cytosol] + H2O [cytosol] + Fe2+ [periplasm] -> Fe2+ [cytosol] + GDP [cytosol] + H+ [cytosol] + Phosphate [cytosol]
   Genes: WP_068540702.1

28. Iron (III) transport via ABC system (GTP) (periplasm)
   GTP [cytosol] + H2O [cytosol] + Fe3+ [periplasm] -> Fe3+ [cytosol] + GDP [cytosol] + H+ [cytosol] + Phosphate [cytosol]
   Genes: WP_068540702.1

29. Fructoselysine transport via proton symport (periplasm)
   Fructoselysine [periplasm] + H+ [periplasm] -> Fructoselysine [cytosol] + H+ [cytosol]
   Genes: WP_068539368.1

30. Glycerol transport via channel (periplasm)
   Glycerol [cytosol] <-> Glycerol [periplasm]
   Genes: none (spontaneous)

31. H2O transport via diffusion (periplasm)
   H2O [periplasm] <-> H2O [cytosol]
   Genes: none (spontaneous)

32. H2s transport (periplasm)
   Hydrogen sulfide [cytosol] -> Hydrogen sulfide [periplasm]
   Genes: none (spontaneous)

33. L-histidine transport via ABC system (periplasm), EC 3.6.3.21
   ATP [cytosol] + H2O [cytosol] + L-Histidine [periplasm] -> ADP [cytosol] + H+ [cytosol] + L-Histidine [cytosol] + Phosphate [cytosol]
   Genes: WP_051333034.1 and WP_082911239.1

34. ICITt kt
   H+ [periplasm] + Isocitrate [periplasm] <-> H+ [cytosol] + Isocitrate [cytosol]

35. L-isoleucine transport via ABC system (periplasm)
   ATP [cytosol] + H2O [cytosol] + L-Isoleucine [periplasm] -> ADP [cytosol] + H+ [cytosol] + L-Isoleucine [cytosol] + Phosphate [cytosol]
   Genes: WP_068540442.1 and WP_068540444.1 and WP_068540901.1 and WP_082911210.1 and WP_082911211.1

36. L-leucine transport via ABC system (periplasm)
   ATP [cytosol] + H2O [cytosol] + L-Leucine [periplasm] -> ADP [cytosol] + H+ [cytosol] + L-Leucine [cytosol] + Phosphate [cytosol]
   Genes: WP_068540442.1 and WP_068540444.1 and WP_068540901.1 and WP_082911210.1 and WP_082911211.1

37. L-lysine transport via ABC system (periplasm), EC 3.6.3.21
   ATP [cytosol] + H2O [cytosol] + L-Lysine [periplasm] -> ADP [cytosol] + H+ [cytosol] + L-Lysine [cytosol] + Phosphate [cytosol]
   Genes: WP_051333034.1 and WP_082911239.1

38. Nicotinic acid uptake (periplasm)
   Nicotinate [periplasm] -> Nicotinate [cytosol]

39. NMN permease (periplasm)
   NMN [periplasm] -> NMN [cytosol]

40. Phosphatidate transport via ABC system (n-C12:0, periplasm)
   ATP [cytosol] + H2O [cytosol] + 1,2-didodecanoyl-sn-glycerol 3-phosphate [cytosol] -> ADP [cytosol] + H+ [cytosol] + Phosphate [cytosol] + 1,2-didodecanoyl-sn-glycerol 3-phosphate [periplasm]
   Genes: WP_068540680.1

41. Phosphatidate transport via ABC system (n-C14:0, periplasm)
   ATP [cytosol] + H2O [cytosol] + 1,2-ditetradecanoyl-sn-glycerol 3-phosphate [cytosol] -> ADP [cytosol] + H+ [cytosol] + Phosphate [cytosol] + 1,2-ditetradecanoyl-sn-glycerol 3-phosphate [periplasm]
   Genes: WP_068540680.1

42. Phosphatidate transport via ABC system (n-C14:1, periplasm)
   ATP [cytosol] + H2O [cytosol] + 1,2-ditetradec-7-enoyl-sn-glycerol 3-phosphate [cytosol] -> ADP [cytosol] + H+ [cytosol] + Phosphate [cytosol] + 1,2-ditetradec-7-enoyl-sn-glycerol 3-phosphate [periplasm]
   Genes: WP_068540680.1

43. Phosphatidate transport via ABC system (n-C16:0, periplasm)
   ATP [cytosol] + H2O [cytosol] + 1,2-dihexadecanoyl-sn-glycerol 3-phosphate [cytosol] -> ADP [cytosol] + H+ [cytosol] + Phosphate [cytosol] + 1,2-dihexadecanoyl-sn-glycerol 3-phosphate [periplasm]
   Genes: WP_068540680.1

44. Phosphatidate transport via ABC system (n-C16:1, periplasm)
   ATP [cytosol] + H2O [cytosol] + 1,2-dihexadec-9-enoyl-sn-glycerol 3-phosphate [cytosol] -> ADP [cytosol] + H+ [cytosol] + Phosphate [cytosol] + 1,2-dihexadec-9-enoyl-sn-glycerol 3-phosphate [periplasm]
   Genes: WP_068540680.1

45. Phosphatidate transport via ABC system (n-C18:0, periplasm)
   ATP [cytosol] + H2O [cytosol] + 1,2-dioctadecanoyl-sn-glycerol 3-phosphate [cytosol] -> ADP [cytosol] + H+ [cytosol] + Phosphate [cytosol] + 1,2-dioctadecanoyl-sn-glycerol 3-phosphate [periplasm]
   Genes: WP_068540680.1

46. Phosphatidate transport via ABC system (n-C18:1, periplasm)
   ATP [cytosol] + H2O [cytosol] + 1,2-dioctadec-11-enoyl-sn-glycerol 3-phosphate [cytosol] -> ADP [cytosol] + H+ [cytosol] + Phosphate [cytosol] + 1,2-dioctadec-11-enoyl-sn-glycerol 3-phosphate [periplasm]
   Genes: WP_068540680.1

47. Phosphatidylethanolamine transport via ABC system (n-C12:0, periplasm)
   ATP [cytosol] + H2O [cytosol] + Phosphatidylethanolamine (didodecanoyl, n-C12:0) [cytosol] -> ADP [cytosol] + H+ [cytosol] + Phosphate [cytosol] + Phosphatidylethanolamine (didodecanoyl, n-C12:0) [periplasm]
   Genes: WP_068540680.1

48. Phosphatidylethanolamine transport via ABC system (n-C14:0, periplasm)
   ATP [cytosol] + H2O [cytosol] + Phosphatidylethanolamine (ditetradecanoyl, n-C14:0) [cytosol] -> ADP [cytosol] + H+ [cytosol] + Phosphate [cytosol] + Phosphatidylethanolamine (ditetradecanoyl, n-C14:0) [periplasm]
   Genes: WP_068540680.1

49. Phosphatidylethanolamine transport via ABC system (n-C16:0, periplasm)
   ATP [cytosol] + H2O [cytosol] + Phosphatidylethanolamine (dihexadecanoyl, n-C16:0) [cytosol] -> ADP [cytosol] + H+ [cytosol] + Phosphate [cytosol] + Phosphatidylethanolamine (dihexadecanoyl, n-C16:0) [periplasm]
   Genes: WP_068540680.1

50. Phosphatidylethanolamine transport via ABC system (n-C16:1, periplasm)
   ATP [cytosol] + H2O [cytosol] + Phosphatidylethanolamine (dihexadec-9enoyl, n-C16:1) [cytosol] -> ADP [cytosol] + H+ [cytosol] + Phosphate [cytosol] + Phosphatidylethanolamine (dihexadec-9enoyl, n-C16:1) [periplasm]
   Genes: WP_068540680.1

51. Phosphatidylethanolamine transport via ABC system (n-C18:0, periplasm)
   ATP [cytosol] + H2O [cytosol] + Phosphatidylethanolamine (dioctadecanoyl, n-C18:0) [cytosol] -> ADP [cytosol] + H+ [cytosol] + Phosphate [cytosol] + Phosphatidylethanolamine (dioctadecanoyl, n-C18:0) [periplasm]
   Genes: WP_068540680.1

52. Phosphatidylethanolamine transport via ABC system (n-C18:1, periplasm)
   ATP [cytosol] + H2O [cytosol] + Phosphatidylethanolamine (dioctadec-11-enoyl, n-C18:1) [cytosol] -> ADP [cytosol] + H+ [cytosol] + Phosphate [cytosol] + Phosphatidylethanolamine (dioctadec-11-enoyl, n-C18:1) [periplasm]
   Genes: WP_068540680.1

53. Phosphatidylglycerol transport via ABC system (n-C12:0, periplasm)
   ATP [cytosol] + H2O [cytosol] + Phosphatidylglycerol (didodecanoyl, n-C12:0) [cytosol] -> ADP [cytosol] + H+ [cytosol] + Phosphate [cytosol] + Phosphatidylglycerol (didodecanoyl, n-C12:0) [periplasm]
   Genes: WP_068540680.1

54. Phosphatidylglycerol transport via ABC system (n-C14:0, periplasm)
   ATP [cytosol] + H2O [cytosol] + Phosphatidylglycerol (ditetradecanoyl, n-C14:0) [cytosol] -> ADP [cytosol] + H+ [cytosol] + Phosphate [cytosol] + Phosphatidylglycerol (ditetradecanoyl, n-C14:0) [periplasm]
   Genes: WP_068540680.1

55. Phosphatidylglycerol transport via ABC system (n-C14:1, periplasm)
   ATP [cytosol] + H2O [cytosol] + Phosphatidylglycerol (ditetradec-7-enoyl, n-C14:1) [cytosol] -> ADP [cytosol] + H+ [cytosol] + Phosphate [cytosol] + Phosphatidylglycerol (ditetradec-7-enoyl, n-C14:1) [periplasm]
   Genes: WP_068540680.1

56. Phosphatidylglycerol transport via ABC system (n-C16:0, periplasm)
   ATP [cytosol] + H2O [cytosol] + Phosphatidylglycerol (dihexadecanoyl, n-C16:0) [cytosol] -> ADP [cytosol] + H+ [cytosol] + Phosphate [cytosol] + Phosphatidylglycerol (dihexadecanoyl, n-C16:0) [periplasm]
   Genes: WP_068540680.1

57. Phosphatidylglycerol transport via ABC system (n-C16:1, periplasm)
   ATP [cytosol] + H2O [cytosol] + Phosphatidylglycerol (dihexadec-9-enoyl, n-C16:1) [cytosol] -> ADP [cytosol] + H+ [cytosol] + Phosphate [cytosol] + Phosphatidylglycerol (dihexadec-9-enoyl, n-C16:1) [periplasm]
   Genes: WP_068540680.1

58. Phosphatidylglycerol transport via ABC system (n-C18:0, periplasm)
   ATP [cytosol] + H2O [cytosol] + Phosphatidylglycerol (dioctadecanoyl, n-C18:0) [cytosol] -> ADP [cytosol] + H+ [cytosol] + Phosphate [cytosol] + Phosphatidylglycerol (dioctadecanoyl, n-C18:0) [periplasm]
   Genes: WP_068540680.1

59. Phosphatidylglycerol transport via ABC system (n-C18:1, periplasm)
   ATP [cytosol] + H2O [cytosol] + Phosphatidylglycerol (dioctadec-11-enoyl, n-C18:1) [cytosol] -> ADP [cytosol] + H+ [cytosol] + Phosphate [cytosol] + Phosphatidylglycerol (dioctadec-11-enoyl, n-C18:1) [periplasm]
   Genes: WP_068540680.1

60. Phosphatidylglycerophosphate transport via ABC system (n-C12:0, periplasm)
   ATP [cytosol] + H2O [cytosol] + Phosphatidylglycerophosphate (didodecanoyl, n-C12:0) [cytosol] -> ADP [cytosol] + H+ [cytosol] + Phosphate [cytosol] + Phosphatidylglycerophosphate (didodecanoyl, n-C12:0) [periplasm]
   Genes: WP_068540680.1

61. Phosphatidylglycerophosphate transport via ABC system (n-C14:0, periplasm)
   ATP [cytosol] + H2O [cytosol] + Phosphatidylglycerophosphate (ditetradecanoyl, n-C14:0) [cytosol] -> ADP [cytosol] + H+ [cytosol] + Phosphate [cytosol] + Phosphatidylglycerophosphate (ditetradecanoyl, n-C14:0) [periplasm]
   Genes: WP_068540680.1

62. Phosphatidylglycerophosphate transport via ABC system (n-C14:1, periplasm)
   ATP [cytosol] + H2O [cytosol] + Phosphatidylglycerophosphate (ditetradec-7-enoyl, n-C14:1) [cytosol] -> ADP [cytosol] + H+ [cytosol] + Phosphate [cytosol] + Phosphatidylglycerophosphate (ditetradec-7-enoyl, n-C14:1) [periplasm]
   Genes: WP_068540680.1

63. Phosphatidylglycerophosphate transport via ABC system (n-C16:0, periplasm)
   ATP [cytosol] + H2O [cytosol] + Phosphatidylglycerophosphate (dihexadecanoyl, n-C16:0) [cytosol] -> ADP [cytosol] + H+ [cytosol] + Phosphate [cytosol] + Phosphatidylglycerophosphate (dihexadecanoyl, n-C16:0) [periplasm]
   Genes: WP_068540680.1

64. Phosphatidylglycerophosphate transport via ABC system (n-C16:1, periplasm)
   ATP [cytosol] + H2O [cytosol] + Phosphatidylglycerophosphate (dihexadec-9-enoyl, n-C16:1) [cytosol] -> ADP [cytosol] + H+ [cytosol] + Phosphate [cytosol] + Phosphatidylglycerophosphate (dihexadec-9-enoyl, n-C16:1) [periplasm]
   Genes: WP_068540680.1

65. Phosphatidylglycerophosphate transport via ABC system (n-C18:0, periplasm)
   ATP [cytosol] + H2O [cytosol] + Phosphatidylglycerophosphate (dioctadecanoyl, n-C18:0) [cytosol] -> ADP [cytosol] + H+ [cytosol] + Phosphate [cytosol] + Phosphatidylglycerophosphate (dioctadecanoyl, n-C18:0) [periplasm]
   Genes: WP_068540680.1

66. Phosphatidylglycerophosphate transport via ABC system (n-C18:1, periplasm)
   ATP [cytosol] + H2O [cytosol] + Phosphatidylglycerophosphate (dioctadec-11-enoyl, n-C18:1) [cytosol] -> ADP [cytosol] + H+ [cytosol] + Phosphate [cytosol] + Phosphatidylglycerophosphate (dioctadec-11-enoyl, n-C18:1) [periplasm]
   Genes: WP_068540680.1

67. Psicoselysine transport via proton symport (periplasm)
   H+ [periplasm] + Psicoselysine [periplasm] -> H+ [cytosol] + Psicoselysine [cytosol]
   Genes: WP_068539368.1

68. D-ribose transport via ABC system (periplasm), EC 3.6.3.17
   ATP [cytosol] + H2O [cytosol] + D-Ribose [periplasm] -> ADP [cytosol] + H+ [cytosol] + Phosphate [cytosol] + D-Ribose [cytosol]
   Genes: WP_021735706.1

69. Sucrose transport via PEP:Pyr  (periplasm)
   Phosphoenolpyruvate [cytosol] + Sucrose [periplasm] -> Pyruvate [cytosol] + Sucrose 6-phosphate [cytosol]
   Genes: WP_068539873.1

70. L-threonine transport via ABC system (periplasm)
   ATP [cytosol] + H2O [cytosol] + L-Threonine [periplasm] -> ADP [cytosol] + H+ [cytosol] + Phosphate [cytosol] + L-Threonine [cytosol]
   Genes: WP_068540442.1 and WP_068540444.1 and WP_068540901.1 and WP_082911210.1 and WP_082911211.1

71. L-tryptophan reversible transport via proton symport (periplasm)
   H+ [periplasm] + L-Tryptophan [periplasm] <-> H+ [cytosol] + L-Tryptophan [cytosol]

72. L-valine transport via ABC system (periplasm)
   ATP [cytosol] + H2O [cytosol] + L-Valine [periplasm] -> ADP [cytosol] + H+ [cytosol] + Phosphate [cytosol] + L-Valine [cytosol]
   Genes: WP_068540442.1 and WP_068540444.1 and WP_068540901.1 and WP_082911210.1 and WP_082911211.1

73. Arsenate reversible transport via symport (periplasm)
   H+ [periplasm] + Arsenate [periplasm] <-> Arsenate [cytosol] + H+ [cytosol]
   Genes: WP_068539527.1

74. Arsenate transporter via sodium antiport (periplasm)
   Arsenate [cytosol] + Sodium [periplasm] -> Sodium [cytosol] + Arsenate [periplasm]

75. Glutathione export via ABC system (cytoplasm to periplasm)
   ATP [cytosol] + Reduced glutathione [cytosol] + H2O [cytosol] -> ADP [cytosol] + H+ [cytosol] + Phosphate [cytosol] + Reduced glutathione [periplasm]

76. Reduced glutathione via ABC system (periplasm)
   ATP [cytosol] + H2O [cytosol] + Reduced glutathione [periplasm] -> ADP [cytosol] + Reduced glutathione [cytosol] + H+ [cytosol] + Phosphate [cytosol]
   Genes: WP_068540149.1 and WP_068540357.1 and WP_068540359.1 and WP_068540361.1

Genes: WP_068539331.1, WP_021735319.1, WP_051333034.1, WP_082911239.1, WP_021735281.1, WP_068539527.1, WP_082911226.1, WP_021735387.1, WP_068540458.1, WP_082911212.1, WP_081700904.1, WP_068540702.1, WP_068539368.1, WP_068540149.1, WP_068540357.1, WP_068540359.1, WP_068540361.1, WP_068540442.1, WP_068540444.1, WP_068540901.1, WP_082911210.1, WP_082911211.1, WP_068540680.1, WP_021735706.1, WP_068539873.1

Subsystem: Transport, Inner Membrane